Organism: Bos taurus
Category: Metabolite Pathway / Metabolic
Propagated by homology from SMP0022225

Summary
A triglyceride (TG, triacylglycerol, TAG, or triacylglyceride) is an ester derived from glycerol and three fatty acids. Triglycerides are the main constituents of body fat in humans and other animals, as well as vegetable fat. They are also present in the blood to enable the bidirectional transference of adipose fat and blood glucose from the liver, and are a major component of human skin oils. (Wikipedia) De novo biosynthesis of triglycerides is also known as the phosphatidic acid pathway, and it is mainly associated with the liver and adipose tissue. All membrane-localized enzymes are coloured dark green in the image. First, dihydroxyacetone phosphate (or glycerone phosphate) from glycolysis is used by the cytosolic enzyme glycerol-3-phosphate dehydrogenase [NAD(+)] to synthesize sn-glycerol 3-phosphate. Second, the mitochondrial outer membrane enzyme glycerol-3-phosphate acyltransferase esterifies an acyl-group to the sn-1 position of sn-glycerol 3-phosphate to form 1-acyl-sn-glycerol 3-phosphate (lysophosphatidic acid or LPA). The next three steps are localized to the endoplasmic reticulum membrane. The enzyme 1-acyl-sn-glycerol-3-phosphate acyltransferase converts LPA into phosphatidic acid (1,2-diacyl-sn-glycerol 3-phosphate) by esterifying an acyl-group to the sn-2 position of the glycerol backbone. Next, magnesium-dependent phosphatidate phosphatase catalyzes the conversion of phosphatidic acid into diacylglycerol. Last, the enzyme diacylglycerol O-acyltransferase synthesizes triacylglycerol from diacylglycerol and a fatty acyl-CoA.

Reactions among these elements
1. Dihydroxyacetone phosphate + NADH => Glycerol 3-phosphate + NAD; enzyme: Glycerol-3-phosphate dehydrogenase [NAD(+)], cytoplasmic (GPD1)
2. Oleoyl-CoA + Glycerol 3-phosphate => Coenzyme A + LysoPA(18:1(9Z)/0:0); enzyme: Glycerol-3-phosphate acyltransferase (GNPAT), glycerol-3-phosphate acyltransferase
3. LysoPA(18:1(9Z)/0:0) + Docosanoyl-CoA => Coenzyme A + PA(18:1(9Z)/22:0); enzyme: 1-Acyl-sn-glycerol-3-phosphate acyltransferase (AGPAT1)
4. PA(18:1(9Z)/22:0) + Water => DG(18:1(9Z)/22:0/0:0) + Phosphate; enzyme: Phosphatidate phosphatase
5. DG(18:1(9Z)/22:0/0:0) + Eicosatetraenoyl-CoA => TG(18:1(9Z)/22:0/20:4(8Z,11Z,14Z,17Z)) + Coenzyme A; enzyme: Diacylglycerol O-acyltransferase

Proteins
Glycerol-3-phosphate dehydrogenase [NAD(+)], cytoplasmic (GPD1, Q5EA88)

Metabolites
Coenzyme A; DG(18:1(9Z)/22:0/0:0); Dihydroxyacetone phosphate; Docosanoyl-CoA; Eicosatetraenoyl-CoA; Glycerol 3-phosphate; Hydrogen Ion; LysoPA(18:1(9Z)/0:0); NAD; NADH; Oleoyl-CoA; PA(18:1(9Z)/22:0); Phosphate; TG(18:1(9Z)/22:0/20:4(8Z,11Z,14Z,17Z)); Water

References
PMID 16305752, PMID 16276094, PMID 11860120, PMID 19393038, PMID 11827942, PMID 12077321

Pathway: De Novo Triacylglycerol Biosynthesis TG(18:1(9Z)/22:0/20:4(8Z,11Z,14Z,17Z)) (SMP0155051, PW156720)